# Vancomycin resistance - Stutzerimonas stutzeri RCH2
KEGG pathway psh01502
Organism: Stutzerimonas stutzeri RCH2 (Prokaryotes > Bacteria > other Gammaproteobacteria > Stutzerimonas)
Genes are placed on KEGG's reference pathway by orthology. The organism may not use every step.
Class: Human Diseases > Drug resistance: antimicrobial

Vancomycin (VCM) is a glycopeptide antibiotic agent that inhibits the synthesis of peptidolgycan in the production of bacterial cell walls. It is active in most Gram-positive bacteria and acts by binding to the D-Ala-D-Ala C-terminus of pentapeptide, thus blocking the addition of subunits to the peptidoglycan backbone. The resistance to VCM was first described among enterococci in the late 1980s in Europe. Subsequently, vancomycin-resistant enteococci (VRE) have been observed in many countries. The genes encoding resistance are carried on plasmids that can tranfer themselves from cell to cell and on tranponsons that can jump from plamids to the chromosome. Up to now, at least six resistance operon types are characterized, namely VanA, VanB, VanC, VanD, VanE and VanG. The VanA and VanB operons are detected on plasmids or in the chromosome, whereas the rest are found in the chromosome. In addition, Streptomyces, which is non-pathogenic, non-glycopeptide-producing actinomycete, also shows high-level resistance to VCM. In Streptomyces, novel genes (vanK and vanJ) are characterized with no counterparts found in the resistance clusters of pathogenic bacteria. The expression of vancomycin resistance pathway is induced by the VanS-VanR two component system, and D-Ala-D-Lac or D-Ala-D-Ser dipsipeptides are formed in place of D-Ala-D-Ala dipeptide. Thus, VCM cannot bind to pentadepsipeptide[D-Lac] or pentadepsipeptide[D-Ser]. The D-Ala-D-Lac variation shows high levels of resistance to VCM, especially in VanA type, wheras the D-Ala-D-Ser variation shows low levels of resistance. The modified pepidoglycan can interact with cross-linking enzymes (PBPs), thus cell wall is successfully formed.

Genes:
Psest_3257: D-alanine--D-alanine ligase [K01921; EC 6.3.2.4]
Psest_0699: alanine racemase [K01775; EC 5.1.1.1]
Psest_3263: UDP-N-acetylmuramoyl-tripeptide--D-alanyl-D-alanine ligase [K01929; EC 6.3.2.10]
Psest_3262: Phospho-N-acetylmuramoyl-pentapeptide-transferase [K01000; EC 2.7.8.13]
Psest_3259: UDP-N-acetylglucosamine--N-acetylmuramyl-(pentapeptide) pyrophosphoryl-undecaprenol N-acetylglucosamine transferase [K02563; EC 2.4.1.227]
